NAD/NADP-NADH/NADPH cytosolic interconversion (yeast) in an organism or community that the file does not name
Subsystem of AOryzifermentans (Anna-cell/mimeco), a genome-scale metabolic model of an organism or community that the file does not name. It holds 19 reactions and 8 genes.

1. ATP:NAD+ 2'-phosphotransferase, EC 2.7.1.23
   ATP + NAD => H+ + ADP + NADP  (cytosol)
   Genes: WP_089179377.1

2. ATP:NADH 2'-phosphotransferase, EC 2.7.1.86, 2.7.1.96
   ATP + NADH => H+ + ADP + NADPH  (cytosol)

3. Isocitrate:NADP+ oxidoreductase (decarboxylating), EC 1.1.1.42
   NADP + Isocitrate => CO2 + 2-Oxoglutarate + NADPH  (cytosol)
   Genes: WP_063353682.1

4. Acetaldehyde:NADP+ oxidoreductase, EC 1.2.1.5
   H2O + NADP + Acetaldehyde => 2 H+ + NADPH + Acetate  (cytosol)
   Genes: WP_006116615.1 or WP_063353568.1 or WP_089179393.1 or WP_089179402.1 or WP_089179531.1

5. D-glucose-6-phosphate:NADP+ 1-oxidoreductase, EC 1.1.1.49
   NADP + D-glucose-6-phosphate <=> H+ + NADPH + 6-phospho-D-glucono-1-5-lactone  (cytosol)
   Genes: WP_089179328.1

6. beta-D-Glucose-6-phosphate:NADP+ 1-oxoreductase, EC 1.1.1.49
   NADP + beta-D-Glucose 6-phosphate <=> H+ + NADPH + 6-phospho-D-glucono-1-5-lactone  (cytosol)
   Genes: WP_089179328.1

7. D-glucose-6-phosphate:NADP+ 1-oxidoreductase, EC 1.1.1.49
   NADP + 6-O-phosphonato-alpha-D-glucopyranose <=> H+ + NADPH + 6-phospho-D-glucono-1-5-lactone  (cytosol)
   Genes: WP_089179328.1

8. Isocitrate:NADP+ oxidoreductase (decarboxylating), EC 1.1.1.42
   NADP + Isocitrate <=> H+ + NADPH + Oxalosuccinate  (cytosol)
   Genes: WP_063353682.1

9. oxalosuccinate carboxy-lyase (2-oxoglutarate-forming), EC 1.1.1.42
   H+ + Oxalosuccinate => CO2 + 2-Oxoglutarate  (cytosol)
   Genes: WP_063353682.1

10. Isocitrate:NADP+ oxidoreductase, EC 1.1.1.42
   NADP + D-threo-Isocitric acid <=> H+ + NADPH + Oxalosuccinate  (cytosol)
   Genes: WP_063353682.1

11. Isocitrate:NADP+ oxidoreductase, EC 1.1.1.42
   NADP + D-erythro-Isocitric acid <=> H+ + NADPH + Oxalosuccinate  (cytosol)
   Genes: WP_063353682.1

12. 6-Oxohexanoate:NADP oxidoreductase, EC 1.2.1.63
   H2O + NADP + 6-Oxohexanoate <=> 2 H+ + NADPH + Adipate  (cytosol)
   Genes: WP_006116615.1 or WP_063353568.1 or WP_089179393.1 or WP_089179402.1 or WP_089179531.1

13. NAD kinase (GTP), EC 2.7.1.23
   NAD + GTP => H+ + NADP + GDP  (cytosol)
   Genes: WP_089179377.1

14. NAD kinase (dATP), EC 2.7.1.23
   NAD + dATP => H+ + NADP + dADP  (cytosol)
   Genes: WP_089179377.1

15. NAD kinase (dGTP), EC 2.7.1.23
   NAD + dGTP => H+ + NADP + dGDP  (cytosol)
   Genes: WP_089179377.1

16. NAD kinase (dCTP), EC 2.7.1.23
   NAD + dCTP => H+ + NADP + dCDP  (cytosol)
   Genes: WP_089179377.1

17. NAD kinase (dTTP), EC 2.7.1.23
   NAD + TTP => H+ + NADP + dTDP  (cytosol)
   Genes: WP_089179377.1

18. Isocitrate:NADP+ oxidoreductase (decarboxylating), EC 1.1.1.42
   NADP + D-threo-Isocitric acid => CO2 + 2-Oxoglutarate + NADPH  (cytosol)
   Genes: WP_063353682.1

19. Isocitrate:NADP+ oxidoreductase (decarboxylating), EC 1.1.1.42
   NADP + D-erythro-Isocitric acid => CO2 + 2-Oxoglutarate + NADPH  (cytosol)
   Genes: WP_063353682.1

Genes: WP_089179377.1, WP_063353682.1, WP_006116615.1, WP_063353568.1, WP_089179393.1, WP_089179402.1, WP_089179531.1, WP_089179328.1